Pathway: Nitrogen cycle - Halorubrum salinarum
KEGG pathway hsai01310
Organism: Halorubrum salinarum (Prokaryotes > Archaea > Methanobacteriota > Halorubrum)
The steps and any description are KEGG's general ones. This genome's genes are matched to them by orthology.
Class: Pathway map

This map is essentially the same as map00910 Nitrogen metabolism, but an emphasis here is how chemical compounds are transformed as a biogeochemical cycle and how different microorganisms are involved in specific transformation processes represented by KEGG module M numbers. They include: nitrogen fixation of converting atmospheric nitrogen to ammonia by diazotrophs, such as Rhizobium and Klebsiella, nitrification or oxidation of ammonia to nitrite and nitrate by denitrifying bacteria, such as Nitrosospira, denitrification or reduction of nitrate ultimately to molecular nitrogen by denitrifying bacteria, such as Pseudomonas, dissimilatory nitrate reduction from nitrate to ammonia by many bacteria including Enterobacteria, and annamox or anaerobic ammonium oxidation for conversion of nitrite and ammonium ion directly to molecular nitrogen by certain Planctomycetota. In the nitrogen cycle, eukaryotes are involved only in the energy-consuming assimilatory nitrate reduction. More details of organism groups responsible for each transformation step can be viewed from Taxonomy mapping.

Reactions:
- Nitric oxide => Nitrous oxide. 2 Nitric oxide + 2 Ferrocytochrome c + 2 H+ <=> Nitrous oxide + 2 Ferricytochrome c + H2O (R00294, EC 1.7.2.5). Catalysed by nitric oxide reductase subunit B: HPS36_10210.
- Nitrous oxide => Nitrogen. Nitrogen + 2 Ferricytochrome c + H2O <=> Nitrous oxide + 2 Ferrocytochrome c + 2 H+ (R02804, EC 1.7.2.4). Catalysed by nitrous-oxide reductase: HPS36_14750.
